EMBL GEMs Turicimonas muris YL45: Valine, leucine, and isoleucine metabolism
Organism: Turicimonas muris YL45
15 reactions and 11 genes.
The model file names no subsystems; reactions are grouped by the subsystem or pathway that their identifiers have in BiGG, VMH, KEGG or MetaCyc, so a group may be only a fragment of its pathway.

1. Acetolactate synthase (ACLS), EC 2.2.1.6
   H+ + 2 Pyruvate -> (S)-2-Acetolactate + CO2  (cytosol)
   Genes: ilvN and ilvB

2. Ketol-acid reductoisomerase (2,3-dihydroxy-3-methylbutanoate) (KARA1), EC 1.1.1.86
   (R)-2,3-Dihydroxy-3-methylbutanoate + NADP+ <-> (S)-2-Acetolactate + H+ + NADPH  (cytosol)
   Genes: ilvC

3. Dihydroxy-acid dehydratase (2,3-dihydroxy-3-methylbutanoate) (DHAD1), EC 4.2.1.9
   (R)-2,3-Dihydroxy-3-methylbutanoate -> 3-Methyl-2-oxobutanoate + H2O  (cytosol)
   Genes: ilvD

4. 2-isopropylmalate synthase (IPPS), EC 2.3.3.13
   3-Methyl-2-oxobutanoate + Acetyl-CoA + H2O -> 3-Carboxy-3-hydroxy-4-methylpentanoate + CoA + H+  (cytosol)
   Genes: I5Q81_RS12980

5. 2-isopropylmalate hydratase (IPPMIb), EC 4.2.1.33
   2-Isopropylmaleate + H2O <-> 3-Carboxy-3-hydroxy-4-methylpentanoate  (cytosol)
   Genes: leuC or (leuC and leuD)

6. Valine transaminase (VALTA), EC 2.6.1.6
   2-Oxoglutarate + L-Valine <-> 3-Methyl-2-oxobutanoate + L-Glutamate  (cytosol)
   Genes: I5Q81_RS03240

7. Isoleucine transaminase (ILETA), EC 2.6.1.42
   2-Oxoglutarate + L-Isoleucine <-> (S)-3-Methyl-2-oxopentanoate + L-Glutamate  (cytosol)
   Genes: I5Q81_RS03240

8. Leucine transaminase (LEUTA), EC 2.6.1.67
   2-Oxoglutarate + L-Leucine <-> 4-Methyl-2-oxopentanoate + L-Glutamate  (cytosol)
   Genes: I5Q81_RS03240

9. 3-isopropylmalate dehydrogenase (IPMD), EC 1.1.1.85
   3-Carboxy-2-hydroxy-4-methylpentanoate + NAD+ -> 3-Carboxy-4-methyl-2-oxopentanoate + H+ + NADH  (cytosol)
   Genes: leuB

10. 2-Oxo-4-methyl-3-carboxypentanoate decarboxylation (OMCDC), EC 1.1.1.85
   3-Carboxy-4-methyl-2-oxopentanoate + H+ -> 4-Methyl-2-oxopentanoate + CO2  (cytosol)
   Genes: none (spontaneous)

11. 3-isopropylmalate dehydratase (IPPMIa), EC 4.2.1.33
   3-Carboxy-2-hydroxy-4-methylpentanoate <-> 2-Isopropylmaleate + H2O  (cytosol)
   Genes: leuC or (leuC and leuD)

12. L-threonine deaminase (THRD_L), EC 4.3.1.19
   L-Threonine -> 2-Oxobutanoate + Ammonium  (cytosol)
   Genes: I5Q81_RS01125 or ilvA

13. 2-aceto-2-hydroxybutanoate synthase (ACHBS), EC 2.2.1.6
   2-Oxobutanoate + H+ + Pyruvate -> (S)-2-Aceto-2-hydroxybutanoate + CO2  (cytosol)
   Genes: ilvN and ilvB

14. Ketol-acid reductoisomerase (2-Acetolactate) (KARA2), EC 1.1.1.86
   (S)-2-Aceto-2-hydroxybutanoate + H+ + NADPH <-> (R)-2,3-Dihydroxy-3-methylpentanoate + NADP+  (cytosol)
   Genes: ilvC

15. Dihydroxy-acid dehydratase (2,3-dihydroxy-3-methylpentanoate) (DHAD2), EC 4.2.1.9
   (R)-2,3-Dihydroxy-3-methylpentanoate -> (S)-3-Methyl-2-oxopentanoate + H2O  (cytosol)
   Genes: ilvD